Vitamin B6 metabolism - Staphylococcus aureus 502A
KEGG pathway saud00750
Organism: Staphylococcus aureus 502A (Prokaryotes > Bacteria > Bacilli > Staphylococcus)
The steps and any description are KEGG's general ones. This genome's genes are matched to them by orthology.
Class: Metabolism > Metabolism of cofactors and vitamins

Reactions
* D-Ribose 5-phosphate + D-Glyceraldehyde 3-phosphate + L-Glutamine => Pyridoxal phosphate. D-Ribose 5-phosphate + D-Glyceraldehyde 3-phosphate + L-Glutamine <=> Pyridoxal phosphate + L-Glutamate + 3 H2O + Orthophosphate (R10089, EC 4.3.3.6). Catalysed by pyridoxal 5'-phosphate synthase pdxS subunit: CH52_03160; pyridoxal 5'-phosphate synthase pdxT subunit: CH52_03155.
* O-Phospho-4-hydroxy-L-threonine => 4-Hydroxy-L-threonine. O-Phospho-4-hydroxy-L-threonine + H2O <=> 4-Hydroxy-L-threonine + Orthophosphate (R05086, EC 4.2.3.1). Catalysed by threonine synthase: CH52_12420.
* Pyridoxal => Pyridoxal phosphate. ATP + Pyridoxal <=> ADP + Pyridoxal phosphate (R00174, EC 2.7.1.35). Catalysed by pyridoxine kinase: CH52_02860.
* Pyridoxine => Pyridoxine phosphate. ATP + Pyridoxine <=> ADP + Pyridoxine phosphate (R01909, EC 2.7.1.35). Catalysed by pyridoxine kinase: CH52_02860.
* Pyridoxamine => Pyridoxamine phosphate. ATP + Pyridoxamine <=> ADP + Pyridoxamine phosphate (R02493, EC 2.7.1.35). Catalysed by pyridoxine kinase: CH52_02860.

Compounds on the reference map, across all species
Pyridoxal phosphate; L-Glutamine; D-Ribose 5-phosphate; D-Glyceraldehyde 3-phosphate; Succinate semialdehyde; Pyridoxal; Glycolaldehyde; D-Erythrose 4-phosphate; Pyridoxine; Pyridoxamine; Pyridoxine phosphate; Pyridoxamine phosphate; 4-Pyridoxate; 4-Pyridoxolactone; 2-(Acetamidomethylene)succinate; 3-Hydroxy-2-methylpyridine-5-carboxylate; 4-Phospho-D-erythronate; 2-(Hydroxymethyl)-4-oxobutanoate; 3-Hydroxy-2-methylpyridine-4,5-dicarboxylate; 2-(Hydroxymethyl)-3-(acetamidomethylene)succinate; 3-Hydroxy-4-hydroxymethyl-2-methylpyridine-5-carboxylate; 2-Methyl-3-hydroxy-5-formylpyridine-4-carboxylate; Isopyridoxal; 5-Pyridoxolactone; 2-Oxo-3-hydroxy-4-phosphobutanoate; O-Phospho-4-hydroxy-L-threonine; 4-Hydroxy-L-threonine; 2-Amino-3-oxo-4-phosphonooxybutyrate; 3-Amino-2-oxopropyl phosphate

Modules complete in this genome
* Pyridoxal phosphate biosynthesis, R5P + glyceraldehyde-3P + glutamine => pyridoxal-P (M00916)

Related pathways
* Glycolysis / Gluconeogenesis; Pentose phosphate pathway; Glyoxylate and dicarboxylate metabolism; Butanoate metabolism; Thiamine metabolism
